One subsystem of SRR9205896.asm1 (Gibbons-Lab/2021_microbiome_course_data), a genome-scale metabolic model of an organism or community that the file does not name: 21 reactions and 21 genes.
The model file names no subsystems; reactions are grouped by the subsystem or pathway that their identifiers have in BiGG, VMH, KEGG or MetaCyc, so a group may be only a fragment of its pathway.

1. Dihydroxy-acid dehydratase (2,3-dihydroxy-3-methylbutanoate), EC 4.2.1.9
   (R)-2,3-Dihydroxy-3-methylbutanoate -> 3-Methyl-2-oxobutanoate + H2O  (cytosol)
   Genes: k141_144_243
   Rhea 24809, 24810; KEGG R04441; MetaNetX MNXR97358

2. 2-isopropylmalate synthase, EC 2.3.3.13
   3-Methyl-2-oxobutanoate + Acetyl-CoA + H2O -> 3-Carboxy-3-hydroxy-4-methylpentanoate + CoA + H+  (cytosol)
   Genes: k141_45_2 or k141_45_5
   Rhea 21524, 21525; KEGG R01213; MetaNetX MNXR100879

3. 2-isopropylmalate hydratase, EC 4.2.1.33
   2-Isopropylmaleate + H2O <-> 3-Carboxy-3-hydroxy-4-methylpentanoate  (cytosol)
   Genes: k141_45_3 or k141_45_4 or (k141_45_3 and k141_45_4)
   Rhea 16293, 16294; KEGG R03968; MetaNetX MNXR100826

4. Valine transaminase, EC 2.6.1.42, 2.6.1.6
   2-Oxoglutarate + L-Valine <-> 3-Methyl-2-oxobutanoate + L-Glutamate  (cytosol)
   Genes: k141_113_29 or k141_69_63
   Rhea 24813, 24814; KEGG R01214; MetaNetX MNXR96230

5. Valine-pyruvate aminotransferase, EC 2.6.1.66
   3-Methyl-2-oxobutanoate + L-Alanine <-> Pyruvate + L-Valine  (cytosol)
   Genes: k141_145_32
   Rhea 22912, 22913; KEGG R01215; MetaNetX MNXR105217

6. 2-aceto-2-hydroxybutanoate synthase, EC 2.2.1.6
   2-Oxobutanoate + H+ + Pyruvate -> (S)-2-Aceto-2-hydroxybutanoate + CO2  (cytosol)
   Genes: k141_144_242 or k141_45_42 or k141_47_48 or k141_95_21 or (k141_144_242 and k141_47_48) or (k141_45_42 and k141_47_48)
   Rhea 27654, 27655; KEGG R08648; MetaNetX MNXR95260

7. Ketol-acid reductoisomerase (2-Acetolactate), EC 1.1.1.86
   (S)-2-Aceto-2-hydroxybutanoate + H+ + NADPH <-> (R)-2,3-Dihydroxy-3-methylpentanoate + NADP+  (cytosol)
   Genes: k141_144_239
   Rhea 13493, 13494; MetaNetX MNXR100902

8. Dihydroxy-acid dehydratase (2,3-dihydroxy-3-methylpentanoate), EC 4.2.1.9
   (R)-2,3-Dihydroxy-3-methylpentanoate -> (S)-3-Methyl-2-oxopentanoate + H2O  (cytosol)
   Genes: k141_144_243
   Rhea 27694, 27695; KEGG R05070; MetaNetX MNXR97359

9. Isoleucine transaminase, EC 2.6.1.42
   2-Oxoglutarate + L-Isoleucine <-> (S)-3-Methyl-2-oxopentanoate + L-Glutamate  (cytosol)
   Genes: k141_69_63
   Rhea 24801, 24802; KEGG R02199; MetaNetX MNXR96228

10. Leucine transaminase, EC 2.6.1.42, 2.6.1.6, 2.6.1.67
   2-Oxoglutarate + L-Leucine <-> 4-Methyl-2-oxopentanoate + L-Glutamate  (cytosol)
   Genes: k141_69_63
   Rhea 18321, 18322; KEGG R01090; MetaNetX MNXR96229

11. Leucine transaminase (irreversible), EC 2.6.1.42, 2.6.1.6, 2.6.1.67
   4-Methyl-2-oxopentanoate + L-Glutamate -> 2-Oxoglutarate + L-Leucine  (cytosol)
   Genes: k141_69_21
   Rhea 18321, 18322; KEGG R01090; MetaNetX MNXR96229

12. Acetolactate synthase, EC 2.2.1.6
   H+ + 2 Pyruvate -> (S)-2-Acetolactate + CO2  (cytosol)
   Genes: k141_144_242 or k141_45_42 or k141_47_48 or k141_95_21 or (k141_144_242 and k141_47_48) or (k141_45_42 and k141_47_48)
   Rhea 25249, 25250; KEGG R00226; MetaNetX MNXR95271

13. Ketol-acid reductoisomerase (2,3-dihydroxy-3-methylbutanoate), EC 1.1.1.383, 1.1.1.86
   (R)-2,3-Dihydroxy-3-methylbutanoate + NADP+ <-> (S)-2-Acetolactate + H+ + NADPH  (cytosol)
   Genes: k141_144_239
   Rhea 22068, 22069; KEGG R04439; MetaNetX MNXR97523

14. IBHH
   2 methylbutyraldehyde + NADH <-> H+ + Isobutanol + NAD+  (cytosol)
   Genes: k141_15_89

15. 3-isopropylmalate dehydrogenase, EC 1.1.1.85
   3-Carboxy-2-hydroxy-4-methylpentanoate + NAD+ -> 3-Carboxy-4-methyl-2-oxopentanoate + H+ + NADH  (cytosol)
   Genes: k141_144_236 or k141_45_6
   Rhea 10892, 10893; KEGG R04426; MetaNetX MNXR100878

16. 2-Oxo-4-methyl-3-carboxypentanoate decarboxylation, EC 1.1.1.85
   3-Carboxy-4-methyl-2-oxopentanoate + H+ -> 4-Methyl-2-oxopentanoate + CO2  (cytosol)
   Genes: k141_144_236 or k141_45_6 (can also be spontaneous)
   Rhea 25078, 25079; KEGG R01652; MetaNetX MNXR102180

17. 3-isopropylmalate dehydratase, EC 4.2.1.33
   3-Carboxy-2-hydroxy-4-methylpentanoate <-> 2-Isopropylmaleate + H2O  (cytosol)
   Genes: k141_45_3 or k141_45_4 or (k141_45_3 and k141_45_4)
   Rhea 10676, 10677; KEGG R04001; MetaNetX MNXR100827

18. Isovaleryl CoA synthetase
   3-Methylbutanoic acid + ATP + CoA -> AMP + Isovaleryl-CoA + Diphosphate  (cytosol)
   Genes: k141_131_23

19. MB2CFO
   FAD + 2-methylbutanoyl-CoA -> Trans-2-Methylbut-2-enoyl-CoA + FADH2 + 4 H+  (cytosol)
   Genes: k141_45_56

20. L-threonine deaminase, EC 4.3.1.19
   L-Threonine -> 2-Oxobutanoate + Ammonium  (cytosol)
   Genes: k141_144_242 or k141_33_20 or k141_43_48
   Rhea 22108, 22109; KEGG R00996; MetaNetX MNXR104714

21. Isoleucine biosynthesi step i
   2-Oxobutanoate + Hydroxy ethyl Thiamin diphosphate -> (S)-2-Aceto-2-hydroxybutanoate + Thiamine diphosphate  (cytosol)
   Genes: k141_144_242
   MetaNetX MNXR105294

Subsystem: Valine, leucine, and isoleucine metabolism